One subsystem of agita_genomic (mishakula-group/Dechloromonas_agitata_GSM), a genome-scale metabolic model of an organism or community that the file does not name: 6 reactions and 5 genes.
The model file names no subsystems; reactions are grouped by the subsystem or pathway that their identifiers have in BiGG, VMH, KEGG or MetaCyc, so a group may be only a fragment of its pathway.

1. formate:NADP+ oxidoreductase, EC 1.17.1.10
   Formate0 [agitata_c] + NADP0 [agitata_c] + 0.01 agitata_rxn00103_agitata_c0_agitata_c upper bound [fraction_reaction] → CO20 [agitata_c] + NADPH0 [agitata_c]
   Genes: agitata_NZ_KI912532_1_1843302_1845971

2. D-Xylulose-5-phosphate:formaldehyde glycolaldehydetransferase, EC 2.2.1.3
   Formaldehyde0 [agitata_c] + D-Xylulose5-phosphate0 [agitata_c] + 0.01 agitata_rxn01048_agitata_c0_agitata_c upper bound [fraction_reaction] → Glycerone0 [agitata_c] + Glyceraldehyde3-phosphate0 [agitata_c]
   Genes: agitata_NZ_KI912532_1_315123_317075

3. 5,10-methylenetetrahydromethanopterin:glycine hydroxymethyltransferase, EC 2.1.2.1
   H4MPT0 + L-Serine0 → 5,10-Methylenetetrahydromethanopterin0 + Glycine0 + H2O0  (agitata_c)
   Genes: agitata_NZ_KI912532_1_1529234_1530475 Closed in the default model.

4. D-Fructose-1,6-bisphosphate 1-phosphohydrolase, EC 3.1.3.11
   D-fructose-1,6-bisphosphate0 [agitata_c] + H2O0 [agitata_c] + 0.01 agitata_rxn00549_agitata_c0_agitata_c upper bound [fraction_reaction] → D-fructose-6-phosphate0 [agitata_c] + Phosphate0 [agitata_c]
   Genes: agitata_NZ_KI912532_1_313208_314212

5. ATP:D-fructose-6-phosphate 1-phosphotransferase, EC 2.7.1.11
   ATP0 [agitata_c] + D-fructose-6-phosphate0 [agitata_c] + 0.01 agitata_rxn00545_agitata_c0_agitata_c upper bound [fraction_reaction] → ADP0 [agitata_c] + D-fructose-1,6-bisphosphate0 [agitata_c] + H+0 [agitata_c]

6. Coenzyme B:coenzyme M:methanophenazine oxidoreductase, EC 1.8.98.1
   CoM-S-S-CoB0 [agitata_c] + Dihydromethanophenazine0 [agitata_c] + H+0 [agitata_c] + 0.01 agitata_rxn03126_agitata_c0_agitata_c upper bound [fraction_reaction] → HTP0 [agitata_c] + CoM0 [agitata_c] + Methanophenazine0 [agitata_c]
   Genes: agitata_NZ_KI912532_1_3388862_3389317

Subsystem: Methane metabolism